Cyanoamino acid metabolism in Mycobacterium indicus pranii MTCC 9506
Subsystem of Path2Models BMID000000142069, a genome-scale metabolic model of Mycobacterium indicus pranii MTCC 9506. It holds 10 reactions and 7 genes.
The model assigns no subsystems; reactions are grouped by the KEGG pathway of their KEGG reaction, so a group may be only a fragment of its pathway. Arrows are two-way because the pipeline did not curate directions.

1. 5,10-Methylenetetrahydrofolate:glycine hydroxymethyltransferase (MNXR2619_i), EC 2.1.2.1
   (6R)-5,10-methylenetetrahydrofolate + H2O + glycine ⇌ L-serine + (6S)-5,6,7,8-tetrahydrofolate  (intracellular)
   Genes: MIP_01805 or MIP_03157
   KEGG R00945

2. (5-Glutamyl)-peptide:amino-acid 5-glutamyltransferase (MNXR41383_i), EC 2.3.2.2
   H2O + gamma-Glutamyl-beta-cyanoalanine ⇌ H(+) + 3-cyano-L-alaninate + L-glutamate  (intracellular)
   Genes: MIP_01099
   KEGG R03970

3. gamma-Glutamyl-beta-aminopropiononitrile amidohydrolase (MNXR59575_i), EC 2.3.2.2
   H2O + gamma-glutamyl-beta-aminopropiononitrile ⇌ β-aminopropionitrile + L-glutamate  (intracellular)
   Genes: MIP_01099
   KEGG R03971

4. RXN-5341.c (MNXR22682_i), EC 3.2.1.21
   H2O + linamarin ⇌ beta-D-glucose + 2-hydroxy-2-methylpropanenitrile  (intracellular)
   Genes: MIP_07436
   KEGG R10040

5. RXN-9674.c (MNXR23958_i), EC 3.2.1.21
   beta-D-glucose + (2R)-2-hydroxy-2-methylbutanenitrile ⇌ lotaustralin + H2O  (intracellular)
   Genes: MIP_07436
   KEGG R10039

6. RXN-9588.c (MNXR12066_i), EC 3.2.1.-, 3.2.1.21
   H2O + dhurrin ⇌ beta-D-glucose + (S)-4-hydroxymandelonitrile  (intracellular)
   Genes: MIP_07436
   KEGG R10035

7. amygdalin beta-glucosidase (MNXR8496_i), EC 3.2.1.117, 3.2.1.21
   H2O + (R)-amygdalin ⇌ (R)-prunasin + D-glucopyranose  (intracellular)
   Genes: MIP_07436
   KEGG R02985

8. (R)-Prunasin beta-D-glucohydrolase (MNXR8497_i), EC 3.2.1.118, 3.2.1.21
   H2O + (R)-prunasin ⇌ mandelonitrile + D-glucopyranose  (intracellular)
   Genes: MIP_07436
   KEGG R02558

9. L-Asparagine amidohydrolase (MNXR842_i), EC 3.5.1.1, 3.5.1.38, 3.5.5.4
   NH4(+) + L-aspartate(1-) ⇌ L-asparagine zwitterion + H2O  (intracellular)
   Genes: MIP_04548 or MIP_03169 or MIP_04081
   KEGG R00485

10. L-aspartate:ammonia ligase (AMP-forming) (MNXR844_i), EC 6.3.1.1, 6.3.5.4
   H(+) + diphosphate(3-) + AMP + L-asparagine zwitterion ⇌ NH4(+) + ATP + L-aspartate(1-)  (intracellular)
   Genes: MIP_03169 or MIP_04081 or MIP_04548
   KEGG R00483